1950876.0 (lanl/friendlyNets): Glycerophospholipid metabolism
Organism: Clostridiales bacterium UBA4224
3 reactions and 1 gene.
The model file names no subsystems; reactions are grouped by the subsystem or pathway that their identifiers have in BiGG, VMH, KEGG or MetaCyc, so a group may be only a fragment of its pathway.

reaction | equation | compartment | EC | gene rule | PMID
rxn00612_c0: sn-Glycerol-3-phosphate:NADP+ 2-oxidoreductase | NADP + Glycerol-3-phosphate ⇌ NADPH + H+ + Glycerone-phosphate | cytosol | 1.1.1.94 | MCX7950798.1 | -
rxn00611_c0: sn-Glycerol-3-phosphate:NAD+ 2-oxidoreductase | NAD + Glycerol-3-phosphate ⇌ NADH + H+ + Glycerone-phosphate | cytosol | 1.1.1.8, 1.1.1.94 | MCX7950798.1 | -
rxn00621_c0: CTP:sn-glycerol-3-phosphate cytidylyltransferase | CTP + Glycerol-3-phosphate → PPi + CDPglycerol | cytosol | 2.7.7.39 | - | -